even iso-branched-chain fatty acid biosynthesis in an organism or community that the file does not name
Subsystem of SRR22360817_bin.27 (ParkinsonLab/Chicken_microbiome), a genome-scale metabolic model of an organism or community that the file does not name. It holds 25 reactions and 6 genes.

1. L-Leucine:2-oxoglutarate aminotransferase (rxn00806_c0), EC 2.6.1.42
   2-Oxoglutarate + L-Leucine <=> L-Glutamate + 4MOP  (cytosol)
   Genes: k141_160376_8222_7167 or k141_212465_1101_13
   KEGG R01090; MetaNetX MNXR96229

2. L-Valine:2-oxoglutarate aminotransferase (rxn00903_c0), EC 2.6.1.42
   2-Oxoglutarate + L-Valine <=> L-Glutamate + 3-Methyl-2-oxobutanoate  (cytosol)
   Genes: k141_160376_8222_7167 or k141_212465_1101_13
   KEGG R01214; MetaNetX MNXR96230

3. L-Isoleucine:2-oxoglutarate aminotransferase (rxn01575_c0), EC 2.6.1.42
   2-Oxoglutarate + L-Isoleucine <=> L-Glutamate + 3MOP  (cytosol)
   Genes: k141_160376_8222_7167 or k141_212465_1101_13
   KEGG R02199; MetaNetX MNXR96228

4. Butyryl-[acyl-carrier protein]:malonyl-CoA C-acyltransferase(decarboxylating, oxoacyl- and enoyl-reducing) (rxn05322_c0), EC 1.3.1.9
   H+ + NADH + But-2-enoyl-[acyl-carrier protein] => NAD + Butyryl-ACP  (cytosol)
   Genes: k141_149433_1_834
   KEGG R04429; MetaNetX MNXR108883

5. butyryl-[acyl-carrier protein]:malonyl-[acyl-carrier-protein] C-acyltransferase (decarboxylating) (rxn05346_c0), EC 2.3.1.179, 2.3.1.41
   H+ + Butyryl-ACP + Malonyl-acyl-carrierprotein- => CO2 + ACP + 3-Oxohexanoyl-[acp]  (cytosol)
   Genes: k141_125971_6089_7042 or k141_132989_3199_1970
   KEGG R04952; MetaNetX MNXR109245

6. Tetradecanoyl-[acyl-carrier protein]:malonyl-CoA C-acyltransferase(decarboxylating, oxoacyl- and enoyl-reducing) (rxn05323_c0), EC 1.3.1.9
   H+ + NADH + (2E)-Tetradecenoyl-[acp] => NAD + Myristoyl-ACP  (cytosol)
   Genes: k141_149433_1_834
   KEGG R04966; MetaNetX MNXR109255

7. Tetradecanoyl-[acyl-carrier protein]:malonyl-[acyl-carrier-protein] C-acyltransferase (decarboxylating) (rxn05344_c0), EC 2.3.1.179, 2.3.1.41
   H+ + Myristoyl-ACP + Malonyl-acyl-carrierprotein- => CO2 + ACP + 3-oxohexadecanoyl-acp  (cytosol)
   Genes: k141_125971_6089_7042 or k141_132989_3199_1970
   KEGG R04968; MetaNetX MNXR109257

8. Dodecanoyl-[acyl-carrier protein]:malonyl-CoA C-acyltransferase(decarboxylating, oxoacyl- and enoyl-reducing) (rxn05324_c0), EC 1.3.1.9
   H+ + NADH + (2E)-Dodecenoyl-[acp] => NAD + Dodecanoyl-ACP  (cytosol)
   Genes: k141_149433_1_834
   KEGG R04724; MetaNetX MNXR109080

9. dodecanoyl-[acyl-carrier-protein]:malonyl-[acyl-carrier-protein] C-acyltransferase (decarboxylating) (rxn05345_c0), EC 2.3.1.179, 2.3.1.41
   H+ + Dodecanoyl-ACP + Malonyl-acyl-carrierprotein- => CO2 + ACP + 3-oxotetradecanoyl-acp  (cytosol)
   Genes: k141_125971_6089_7042 or k141_132989_3199_1970
   KEGG R04726; MetaNetX MNXR109082

10. Dodecanoyl-[acyl-carrier-protein] hydrolase (rxn06556_c0), EC 3.1.2.21
   H2O + Dodecanoyl-ACP => H+ + ACP + ddca  (cytosol)
   Genes: k141_108881_2548_4779
   KEGG R04014; MetaNetX MNXR108591

11. Octanoyl-[acyl-carrier protein]:malonyl-CoA C-acyltransferase(decarboxylating, oxoacyl- and enoyl-reducing) (rxn05325_c0), EC 1.3.1.9
   H+ + NADH + (2E)-Octenoyl-[acp] => NAD + Octanoyl-ACP  (cytosol)
   Genes: k141_149433_1_834
   KEGG R04958; MetaNetX MNXR109249

12. Octanoyl-[acyl-carrier protein]:malonyl-[acyl-carrier-protein] C-acyltransferase (decarboxylating) (rxn05343_c0), EC 2.3.1.179, 2.3.1.41
   H+ + Octanoyl-ACP + Malonyl-acyl-carrierprotein- => CO2 + 3-oxodecanoyl-acp + ACP  (cytosol)
   Genes: k141_125971_6089_7042 or k141_132989_3199_1970
   KEGG R04960; MetaNetX MNXR109251

13. Hexanoyl-[acyl-carrier protein]:malonyl-CoA C-acyltransferase(decarboxylating, oxoacyl- and enoyl-reducing) (rxn05326_c0), EC 1.3.1.9
   H+ + NADH + (2E)-Hexenoyl-[acp] => NAD + Hexanoyl-ACP  (cytosol)
   Genes: k141_149433_1_834
   KEGG R04955; MetaNetX MNXR109246

14. hexanoyl-[acyl-carrier protein]:malonyl-[acyl-carrier-protein] C-acyltransferase (decarboxylating) (rxn05350_c0), EC 2.3.1.179, 2.3.1.41
   H+ + Hexanoyl-ACP + Malonyl-acyl-carrierprotein- => CO2 + ACP + 3-oxooctanoyl-acp  (cytosol)
   Genes: k141_125971_6089_7042 or k141_132989_3199_1970
   KEGG R04957; MetaNetX MNXR109248

15. Decanoyl-[acyl-carrier protein]:malonyl-CoA C-acyltransferase(decarboxylating, oxoacyl- and enoyl-reducing) (rxn05327_c0), EC 1.3.1.9
   H+ + NADH + (2E)-Decenoyl-[acp] => NAD + Decanoyl-ACP  (cytosol)
   Genes: k141_149433_1_834
   KEGG R04961; MetaNetX MNXR109252

16. Decanoyl-[acyl-carrier protein]:malonyl-[acyl-carrier-protein] C-acyltransferase (decarboxylating) (rxn05348_c0), EC 2.3.1.179, 2.3.1.41
   H+ + Decanoyl-ACP + Malonyl-acyl-carrierprotein- => CO2 + ACP + 3-oxododecanoyl-acp  (cytosol)
   Genes: k141_125971_6089_7042 or k141_132989_3199_1970
   KEGG R04963; MetaNetX MNXR109254

17. Hexadecanoyl-[acyl-carrier protein]:malonyl-CoA C-acyltransferase(decarboxylating, oxoacyl- and enoyl-reducing) (rxn05328_c0), EC 1.3.1.9
   H+ + NADH + (2E)-Hexadecenoyl-[acp] => NAD + hexadecanoyl-acp  (cytosol)
   Genes: k141_149433_1_834
   KEGG R04969; MetaNetX MNXR109258

18. Acyl-[acyl-carrier-protein]:malonyl-[acyl-carrier-protein] C-acyltransferase (decarboxylating) (rxn05347_c0), EC 2.3.1.179, 2.3.1.41
   H+ + Malonyl-acyl-carrierprotein- + Acetyl-ACP => CO2 + ACP + Acetoacetyl-ACP  (cytosol)
   Genes: k141_125971_6089_7042 or k141_132989_3199_1970
   KEGG R04355; MetaNetX MNXR100912

19. acyl-[acyl-carrier-protein]:NAD+ oxidoreductase (rxn05994_c0), EC 1.3.1.9
   H+ + NADH + trans-2,3-Dehydroacyl-[acyl-carrier protein] => NAD + Acyl-[acyl-carrier protein]  (cytosol)
   Genes: k141_149433_1_834
   KEGG R01403; MetaNetX MNXR106970

20. rxn07579 (rxn07579_c0), EC 1.3.1.9
   H+ + NADH + (2E)-Octadecenoyl-[acp] => NAD + Stearoyl-[acyl-carrier protein]  (cytosol)
   Genes: k141_149433_1_834
   KEGG R07765; MetaNetX MNXR111353

21. enoyl-[acyl-carrier-protein] reductase (NADH) (n-C12:1) (rxn08386_c0), EC 1.3.1.9
   H+ + NADH + trans-3-cis-5-dodecenoyl-[acyl-carrier protein] <=> NAD + cis-dodec-5-enoyl-[acyl-carrier protein]  (cytosol)
   Genes: k141_149433_1_834

22. enoyl-[acyl-carrier-protein] reductase (NADH) (n-C14:1) (rxn08390_c0), EC 1.3.1.9
   H+ + NADH + trans-3-cis-7-myristoleoyl-[acyl-carrier protein] <=> NAD + Tetradecenoyl-ACP  (cytosol)
   Genes: k141_149433_1_834

23. trans hexadecenoyl-[acp] reductase (rxn08392_c0), EC 1.3.1.9
   H+ + NADH + (2E)-Hexadecenoyl-[acp] => NAD + Palmitoyl-ACP  (cytosol)
   Genes: k141_149433_1_834

24. enoyl-[acyl-carrier-protein] reductase (NADH) (n-C16:1) (rxn08394_c0), EC 1.3.1.9
   H+ + NADH + trans-3-cis-9-palmitoleoyl-[acyl-carrier protein] <=> NAD + Hexadecenoyl-ACP  (cytosol)
   Genes: k141_149433_1_834

25. enoyl-[acyl-carrier-protein] reductase (NADH) (n-C18:1) (rxn08398_c0), EC 1.3.1.9
   H+ + NADH + trans-3-cis-11-vacceoyl-[acyl-carrier protein] <=> NAD + Octadecenoyl-ACP  (cytosol)
   Genes: k141_149433_1_834

Genes: k141_160376_8222_7167, k141_212465_1101_13, k141_149433_1_834, k141_125971_6089_7042, k141_132989_3199_1970, k141_108881_2548_4779